One subsystem of Path2Models BMID000000141651, a genome-scale metabolic model of Wigglesworthia glossinidia endosymbiont of Glossina morsitans morsitans (Yale colony): 27 reactions and 28 genes.
The model assigns no subsystems; reactions are grouped by the KEGG pathway of their KEGG reaction, so a group may be only a fragment of its pathway. Arrows are two-way because the pipeline did not curate directions.

reaction | equation | compartment | EC | gene rule | PMID
D-fructose-1,6-bisphosphate D-glyceraldehyde-3-phosphate-lyase (glycerone-phosphate-forming) | D-fructofuranose 1,6-bisphosphate(4-) <-> D-glyceraldehyde 3-phosphate + glycerone phosphate | intracellular | 4.1.2.13 | WIGMOR_0468 or MetaCyc_GJU3_469_MONOMER | -
D-glyceraldehyde-3-phosphate:NAD+ oxidoreductase (phosphorylating) | H(+) + NADH(2-) + 3-phosphonato-D-glyceroyl phosphate(4-) <-> D-glyceraldehyde 3-phosphate + NAD(+) + phosphate | intracellular | 1.2.1.12, 1.2.1.13, 1.2.1.59 | WIGMOR_0115 | -
D-glyceraldehyde-3-phosphate aldose-ketose-isomerase | glycerone phosphate <-> D-glyceraldehyde 3-phosphate | intracellular | 5.3.1.1 | WIGMOR_0505 or MetaCyc_GJU3_506_MONOMER | -
D-glyceraldehyde-3-phosphate:NADP+ oxidoreductase (phosphorylating) | H(+) + 3-phosphonato-D-glyceroyl phosphate(4-) + NADPH <-> NADP(+) + D-glyceraldehyde 3-phosphate + phosphate | intracellular | 1.2.1.13, 1.2.1.59 | WIGMOR_0115 or MetaCyc_GJU3_115_MONOMER | -
D-glyceraldehyde 3-phosphate:NADP+ oxidoreductase | H2O + NADP(+) + D-glyceraldehyde 3-phosphate <-> 2 H(+) + 3-phospho-D-glycerate + NADPH | intracellular | 1.2.1.9 | MetaCyc_GJU3_115_MONOMER | -
2-Phospho-D-glycerate 2,3-phosphomutase | 3-phospho-D-glycerate <-> 2-phospho-D-glycerate | intracellular | 5.4.2.1, 5.4.2.4 | WIGMOR_0568 or MetaCyc_GJU3_569_MONOMER | -
2-phospho-D-glycerate hydro-lyase (phosphoenolpyruvate-forming) | H2O + phosphoenolpyruvate <-> 2-phospho-D-glycerate | intracellular | 4.2.1.11 | WIGMOR_0414 or MetaCyc_GJU3_415_MONOMER | -
ATP:3-phospho-D-glycerate 1-phosphotransferase | 3-phosphonato-D-glyceroyl phosphate(4-) + ADP <-> 3-phospho-D-glycerate + ATP | intracellular | 2.7.2.3 | WIGMOR_0469 or MetaCyc_GJU3_470_MONOMER | -
enzyme N6-(dihydrolipoyl)lysine:NAD+ oxidoreductase | H(+) + NADH(2-) + Enzyme N6-(lipoyl)lysine <-> dihydrolipoylprotein + NAD(+) | intracellular | 1.8.1.4 | WIGMOR_0449 or WIGMOR_0343 or WIGMOR_0344 or WIGMOR_0447 or WIGMOR_0448 | -
acetyl-CoA:enzyme N6-(dihydrolipoyl)lysine S-acetyltransferase | dihydrolipoylprotein + acetyl-CoA(4-) <-> CoA + [Dihydrolipoyllysine-residue acetyltransferase] S-acetyldihydrolipoyllysine | intracellular | 2.3.1.12 | WIGMOR_0448 or WIGMOR_0447 or WIGMOR_0449 | -
R03270 | H(+) + [Dihydrolipoyllysine-residue acetyltransferase] S-acetyldihydrolipoyllysine + Thiamine diphosphate <-> 2-Hydroxyethyl-ThPP + Enzyme N6-(lipoyl)lysine | intracellular | 1.2.4.1 | WIGMOR_0447 or WIGMOR_0448 or WIGMOR_0449 | -
pyruvate:thiamin diphosphate acetaldehydetransferase (decarboxylating) | H(+) + H(+) + pyruvate + Thiamine diphosphate <-> CO(2) + 2-Hydroxyethyl-ThPP | intracellular | 1.2.4.1, 2.2.1.6, 4.1.1.1 | WIGMOR_0447 or WIGMOR_0448 or WIGMOR_0449 | -
ATP:oxaloacetate carboxy-lyase (transphosphorylating;phosphoenolpyruvate-forming) | CO(2) + ADP + phosphoenolpyruvate <-> ATP + oxaloacetate | intracellular | 4.1.1.49 | WIGMOR_0171 or MetaCyc_GJU3_171_MONOMER | -
GTP:oxaloacetate carboxy-lyase (adding GTP;phosphoenolpyruvate-forming) | H(+) + oxaloacetate + GTP <-> CO(2) + GDP(2-) + phosphoenolpyruvate | intracellular | 4.1.1.32 | WIGMOR_0171 or MetaCyc_GJU3_171_MONOMER | -
pyruvate:ferredoxin 2-oxidoreductase (CoA-acetylating) | H(+) + CO(2) + reduced ferredoxin + acetyl-CoA(4-) <-> CoA + oxidized ferredoxin + pyruvate | intracellular | 1.2.7.-, 1.2.7.1 | WIGMOR_0447 or WIGMOR_0448 or WIGMOR_0449 | -
ATP:pyruvate 2-O-phosphotransferase | pyruvate + ATP <-> H(+) + ADP + phosphoenolpyruvate | intracellular | 2.7.1.40 | WIGMOR_0648 or WIGMOR_0179 or MetaCyc_GJU3_649_MONOMER | -
ITP:oxaloacetate carboxy-lyase (adding ITP; phosphoenolpyruvate-forming) | H(+) + CO(2) + phosphoenolpyruvate + IDP <-> ITP(3-) + oxaloacetate | intracellular | 4.1.1.32, 4.1.1.49 | WIGMOR_0171 | -
(S)-Lactate:NAD+ oxidoreductase | H(+) + NADH(2-) + pyruvate <-> (S)-lactate + NAD(+) | intracellular | 1.1.1.27 | - | -
ethanol:NAD+ oxidoreductase | H(+) + NADH(2-) + acetaldehyde <-> ethanol + NAD(+) | intracellular | 1.1.1.1, 1.1.1.6, 1.1.1.71, 1.1.1.78 | - | -
D-Fructose-1,6-bisphosphate 1-phosphohydrolase | H2O + D-fructofuranose 1,6-bisphosphate(4-) <-> beta-D-fructofuranose 6-phosphate(2-) + phosphate | intracellular | 3.1.3.11 | WIGMOR_0278 or MetaCyc_GJU3_279_MONOMER | -
alpha-D-Glucose 6-phosphate ketol-isomerase | beta-D-fructofuranose 6-phosphate(2-) <-> alpha-D-glucose 6-phosphate(2-) | intracellular | 5.3.1.9 | WIGMOR_0144 or MetaCyc_GJU3_144_MONOMER | -
alpha-D-Glucose 1-phosphate 1,6-phosphomutase | alpha-D-glucose 6-phosphate(2-) <-> alpha-D-glucose 1-phosphate(2-) | intracellular | 5.4.2.10, 5.4.2.2, 5.4.2.5, 5.4.2.6, 5.4.2.8 | WIGMOR_0337 or MetaCyc_GJU3_338_MONOMER | -
alpha-D-Glucose 6-phosphate ketol-isomerase | alpha-D-glucose 6-phosphate(2-) <-> beta-D-glucose 6-phosphate(2-) | intracellular | 5.1.3.15, 5.3.1.9 | WIGMOR_0144 | -
D-glucose-6-phosphate aldose-ketose-isomerase | beta-D-fructofuranose 6-phosphate(2-) <-> beta-D-glucose 6-phosphate(2-) | intracellular | 5.3.1.9 | WIGMOR_0144 or MetaCyc_GJU3_144_MONOMER | -
ATP:D-fructose-6-phosphate 1-phosphotransferase | H(+) + D-fructofuranose 1,6-bisphosphate(4-) + ADP <-> ATP + beta-D-fructofuranose 6-phosphate(2-) | intracellular | 2.7.1.11 | WIGMOR_0278 | -
ADP:D-fructose-6-phosphate 1-phosphotransferase | H(+) + AMP + D-fructofuranose 1,6-bisphosphate(4-) <-> ADP + beta-D-fructofuranose 6-phosphate(2-) | intracellular | 2.7.1.146 | WIGMOR_0278 | -
3-phospho-D-glycerate 1,2-phosphomutase | H(+) + 2,3-bisphosphonato-D-glycerate(5-) <-> 3-phosphonato-D-glyceroyl phosphate(4-) | intracellular | 5.4.2.1, 5.4.2.4 | MetaCyc_GJU3_569_MONOMER | -

Genes: WIGMOR_0468, MetaCyc_GJU3_469_MONOMER, WIGMOR_0447, WIGMOR_0448, WIGMOR_0449, WIGMOR_0648, WIGMOR_0179, MetaCyc_GJU3_649_MONOMER, WIGMOR_0414, MetaCyc_GJU3_415_MONOMER, WIGMOR_0568, MetaCyc_GJU3_569_MONOMER, WIGMOR_0115, WIGMOR_0505, MetaCyc_GJU3_506_MONOMER, WIGMOR_0278, MetaCyc_GJU3_279_MONOMER, WIGMOR_0144, MetaCyc_GJU3_144_MONOMER, WIGMOR_0337, MetaCyc_GJU3_338_MONOMER, WIGMOR_0343, WIGMOR_0344, WIGMOR_0469, MetaCyc_GJU3_470_MONOMER, WIGMOR_0171, MetaCyc_GJU3_171_MONOMER, MetaCyc_GJU3_115_MONOMER

Subsystem: Glycolysis / Gluconeogenesis